One subsystem of Lactobacillus salivarius strain BCRC 12574 (Tjmoutinho/Lactobacillus), a genome-scale metabolic model of Ligilactobacillus salivarius: 4 reactions and 5 genes.
The model file names no subsystems; reactions are grouped by the subsystem or pathway that their identifiers have in BiGG, VMH, KEGG or MetaCyc, so a group may be only a fragment of its pathway.

reaction | equation | compartment | EC | gene rule | PMID
L-cysteinylglycine dipeptidase | H2O + Cys-Gly ⇌ Glycine + L-Cysteine | cytosol | 3.4.11.1, 3.4.11.2, 3.4.11.23 | 1624__SBML_DOTpSBML_DOT__peg_._1167 or 1624__SBML_DOTpSBML_DOT__peg_._1338 | -
L-Glutamate:L-cysteine gamma-ligase (ADP-forming) | ATP + L-Glutamate + L-Cysteine → ADP + Phosphate + H+ + gamma-Glutamylcysteine | cytosol | 6.3.2.2 | 1624__SBML_DOTpSBML_DOT__peg_._632 | -
glutathione gamma-glutamylaminopeptidase | L-Glutamate + Cys-Gly → H2O + GSH | cytosol | 2.3.2.2, 3.4.19.13 | - | -
Thiosulfate:thiol sulfurtransferase | 2 GSH + H2S2O3 ⇌ H+ + Sulfite + Oxidized glutathione + H2S | cytosol | 2.8.1.3 | 1624__SBML_DOTpSBML_DOT__peg_._1557 or 1624__SBML_DOTpSBML_DOT__peg_._1789 | -

Genes: 1624__SBML_DOTpSBML_DOT__peg_._632, 1624__SBML_DOTpSBML_DOT__peg_._1167, 1624__SBML_DOTpSBML_DOT__peg_._1338, 1624__SBML_DOTpSBML_DOT__peg_._1557, 1624__SBML_DOTpSBML_DOT__peg_._1789

Subsystem: Glutathione metabolism